Exchange and demand reactions in Mycobacterium tuberculosis H37Rv
Subsystem of model_updatedBiggDatabase (BioSystemsUM/bit-analysis), a genome-scale metabolic model of Mycobacterium tuberculosis H37Rv. It holds 92 reactions.

Boundary reactions, extracellular space, closed by default: arg L e L-Arginine; hxan e Hypoxanthine; ala L e L-Alanine; ptrc e Putrescine; gly e Glycine; spmd e Spermidine; glyc e Glycerol.
Boundary reactions, extracellular space, both ways: mg2 e Magnesium; pi e Phosphate; cobalt2 e Co2+; mn2 e Manganese; cro4 e Chromate; mobd e Molybdate; tungs e Tungstate; zn2 e Zinc; nh4 e Ammonium; meoh e Methanol; cu2 e Copper; n2 e Nitrogen; ca2 e Calcium; glc D e D-Glucose; so4 e Sulfate; na1 e Sodium; k e Potassium; cl e Chloride.
Boundary reactions, extracellular space, leaves the system: pta e Pentanoate; mso3 e Methanesulfonate; h2 e Hydrogen; leu L e L-Leucine; pyr e Pyruvate; tol e Toluene; sulfac e Sulfoacetate; fum e Fumarate; ethso3 e Ethanesulfonate; bz e Benzoate; ppoh e 1-Propanol; butso3 e Butanesulfonate; cu e Cu+; tc4 e Technetium(IV); cit e Citrate; so3 e Sulfite; pro L e L-Proline; aso4 e Arsenate; mal L e L-Malate; no3 e Nitrate; succ e Succinate; tc7 e Technetium(VII); akg e 2-Oxoglutarate; mn4 e Mn4+; gln L e L-Glutamine; 2obut e 2-Oxobutanoate; 4crsol e P-Cresol; 4hbald e 4-Hydroxybenzaldehyde; fru e D-Fructose; val L e L-Valine; ile L e L-Isoleucine; glu L e L-Glutamate; his L e L-Histidine; ibt e Isobutyrate; gua e Guanine; 4hbz e 4-Hydroxybenzoate; galur e D-Galacturonate; no2 e Nitrite; cd2 e Cadmium; glcglyc e 2-(beta-D-Glucosyl)-sn-glycerol; ac e Acetate; oxa e Oxalate; phenol e Phenol; bzal e Benzaldehyde; lys L e L-Lysine; hco3 e Bicarbonate; ser L e L-Serine; etoh e Ethanol; tsul e Thiosulfate; for e Formate; Lcyst e L-Cysteate; ni2 e Nickel; btoh e Butanol; glcur e D-Glucuronate.
Boundary reactions, cytosol, leaves the system: 5drib c 5'-deoxyribose; lac D c D-Lactate; ac c Acetate; h2 c Hydrogen; succ c Succinate; dialurate c Dialurate; amob c S-Adenosyl-4-methylthio-2-oxobutanoate; phb c Poly-beta-hydroxybutyrate.
Boundary reactions, cytosol, both ways: fum c Fumarate; rdmbzi c N1-(alpha-D-ribosyl)-5,6-dimethylbenzimidazole; for c Formate; akg c 2-Oxoglutarate.
Boundary reactions, cytosol, closed by default: 14glucan c 1,4-alpha-D-glucan.